# 1-Acyl-sn-glycero-3-phosphoethanolamine (N-C16:0) metabolism (SMP0679474)

Organism: Dysgonomonas gadei ATCC BAA-286
Category: Metabolite Pathway / Metabolic
Propagated by homology from SMP0653487

## Summary
The metabolism of 1-Acyl-sn-glycero-3-phosphoethanolamine compounds represents a tightly coordinated sequence of biosynthetic and degradative processes that connect lipid metabolism with central carbon pathways such as glycolysis. The pathway typically begins with the formation of glycerol 3-phosphate, generated through the NADPH-dependent reduction of dihydroxyacetone phosphate (DHAP) by glycerol-3-phosphate dehydrogenase, linking the lipid pathway to glycolytic intermediates. This glycerol 3-phosphate then serves as a foundational scaffold for phospholipid biosynthesis. In the first acylation step, glycerol-3-phosphate acyltransferase transfers an acyl group from a corresponding acyl-CoA (such as lauroyl-, myristoyl-, or palmitoyl-CoA) to the sn-1 position, producing a lysophosphatidic acid (LysoPA) species. A second acyl chain, typically unsaturated, is added at the sn-2 position by 1-acylglycerol-3-phosphate O-acyltransferase, forming a fully acylated phosphatidic acid (PA). This PA is then activated by CDP-diglyceride synthetase using cytidine triphosphate (CTP) to yield CDP-diacylglycerol (CDP-DG), a key intermediate in the biosynthesis of phospholipids. Through the action of phosphatidylserine synthase, L-serine is incorporated to form phosphatidylserine (PS), which is subsequently decarboxylated by phosphatidylserine decarboxylase to produce phosphatidylethanolamine (PE). This PE can then undergo N-acylation of its ethanolamine headgroup, catalyzed by phospholipase A1, which transfers an additional acyl group (often saturated) from an acyl-CoA to form 1-Acyl-sn-glycero-3-phosphoethanolamine (N-acyl-PE). At this point, the N-acyl-PE molecule may function as a membrane-associated signaling or structural lipid. However, it can also be routed back into central metabolism. Glycerophosphoryl diester phosphodiesterase hydrolyzes the compound to yield 1-acyl-sn-glycerol 3-phosphate, ethanolamine, and a proton. The liberated ethanolamine is further catabolized by ethanolamine ammonia-lyase, which converts it into acetaldehyde and ammonia. Acetaldehyde is then oxidized by acetaldehyde dehydrogenase in the presence of NAD⁺ and Coenzyme A to form acetyl-CoA, a core metabolic intermediate that feeds directly into the TCA cycle or glycolysis via the acetyl-CoA.